A KEGG organism pathway
Organism: Sporolactobacillus terrae (Prokaryotes > Bacteria > Bacilli > Sporolactobacillus) (part 5 of 6)
Projected from a reference pathway through KEGG orthologs, so not all of it need apply to this organism.

Further reactions:
- dATP <=> dADP. dATP + Pyruvate <=> dADP + Phosphoenolpyruvate (R01138, EC 2.7.1.40). Catalysed by pyruvate kinase: pyk.
- dADP <=> dAMP. ATP + dAMP <=> ADP + dADP (R01547, EC 2.7.4.3). Catalysed by adenylate kinase: C0679_00780.
- dAMP <=> Deoxyadenosine. dAMP + H2O <=> Deoxyadenosine + Orthophosphate (R02088, EC 3.1.3.5). Catalysed by 5'/3'-nucleotidase: C0679_12360.
- Deoxyadenosine <=> Adenine. Deoxyadenosine + Orthophosphate <=> Adenine + 2-Deoxy-D-ribose 1-phosphate (R02557, EC 2.4.2.1). Catalysed by purine-nucleoside phosphorylase: C0679_08445; purine-nucleoside phosphorylase: deoD.
- dAMP <=> Deoxyadenosine. ATP + Deoxyadenosine <=> ADP + dAMP (R02089, EC 2.7.1.76). Catalysed by deoxyadenosine/deoxycytidine kinase: C0679_00065.
- ATP <=> dATP. ATP + Formate <=> dATP + CO2 + H2O (R11634, EC 1.1.98.6). Catalysed by ribonucleoside-triphosphate reductase (formate): C0679_13965, C0679_15360.
- L-Methionine <=> Methanethiol. L-Methionine + H2O <=> Methanethiol + Ammonia + 2-Oxobutanoate (R00654, EC 4.4.1.11). Catalysed by methionine-gamma-lyase: C0679_03030.
- L-Methionine <=> L-Methionine S-oxide. L-Methionine + Thioredoxin disulfide + H2O <=> L-Methionine S-oxide + Thioredoxin (R02025, EC 1.8.4.14). Catalysed by L-methionine (R)-S-oxide reductase: C0679_10585.
- Cob(I)yrinate a,c diamide <=> Adenosyl cobyrinate a,c diamide. Cob(I)yrinate a,c diamide + ATP <=> Adenosyl cobyrinate a,c diamide + Triphosphate (R05220, EC 2.5.1.17). Catalysed by cob(I)alamin adenosyltransferase: C0679_13295.
- 1-(5'-Phosphoribosyl)-5-amino-4-imidazolecarboxamide <=> 5-Amino-4-imidazolecarboxyamide. 1-(5'-Phosphoribosyl)-5-amino-4-imidazolecarboxamide + Diphosphate <=> 5-Amino-4-imidazolecarboxyamide + 5-Phospho-alpha-D-ribose 1-diphosphate (R04378, EC 2.4.2.7). Catalysed by adenine phosphoribosyltransferase: C0679_09825.
- Hypoxanthine <=> Adenine. Adenine + H2O <=> Hypoxanthine + Ammonia (R01244, EC 3.5.4.2). Catalysed by adenine deaminase: C0679_03795, ade (C0679_11910), C0679_14625.
- Hypoxanthine <=> Deoxyinosine. Deoxyinosine + Orthophosphate <=> Hypoxanthine + 2-Deoxy-D-ribose 1-phosphate (R02748, EC 2.4.2.1). Catalysed by purine-nucleoside phosphorylase: C0679_08445; purine-nucleoside phosphorylase: deoD.
- IMP <=> Hypoxanthine. IMP + Diphosphate <=> Hypoxanthine + 5-Phospho-alpha-D-ribose 1-diphosphate (R01132, EC 2.4.2.8). Catalysed by hypoxanthine phosphoribosyltransferase: hpt.
- Dimethylallyl diphosphate <=> tRNA containing 6-isopentenyladenosine. Dimethylallyl diphosphate + tRNA adenine <=> Diphosphate + tRNA containing 6-isopentenyladenosine (R01122, EC 2.5.1.75). Catalysed by tRNA dimethylallyltransferase: C0679_07245.
- 3-Methyl-2-oxobutanoic acid <=> [Dihydrolipoyllysine-residue (2-methylpropanoyl)transferase] S-(2-methylpropanoyl)dihydrolipoyllysine. 3-Methyl-2-oxobutanoic acid + Enzyme N6-(lipoyl)lysine <=> [Dihydrolipoyllysine-residue (2-methylpropanoyl)transferase] S-(2-methylpropanoyl)dihydrolipoyllysine + CO2 (R01701, EC 1.2.4.4). Catalysed by 2-oxoisovalerate dehydrogenase E1 component subunit alpha: C0679_08590; 2-oxoisovalerate dehydrogenase E1 component subunit beta: C0679_08585.
- 2-Oxobutanoate <=> Propanoyl-CoA. 2-Oxobutanoate + CoA <=> Propanoyl-CoA + Formate (R06987, EC 2.3.1.54). Catalysed by formate C-acetyltransferase: C0679_11030.
- 2-Oxobutanoate <=> 2-(alpha-Hydroxypropyl)thiamine diphosphate. 2-Oxobutanoate + Thiamin diphosphate <=> 2-(alpha-Hydroxypropyl)thiamine diphosphate + CO2 (R10996, EC 1.2.4.4). Catalysed by 2-oxoisovalerate dehydrogenase E1 component subunit alpha: C0679_08590; 2-oxoisovalerate dehydrogenase E1 component subunit beta: C0679_08585.
- 2-(alpha-Hydroxypropyl)thiamine diphosphate <=> Enzyme N6-(S-propyldihydrolipoyl)lysine. 2-(alpha-Hydroxypropyl)thiamine diphosphate + Enzyme N6-(lipoyl)lysine <=> Enzyme N6-(S-propyldihydrolipoyl)lysine + Thiamin diphosphate (R10997, EC 1.2.4.4). Catalysed by 2-oxoisovalerate dehydrogenase E1 component subunit alpha: C0679_08590; 2-oxoisovalerate dehydrogenase E1 component subunit beta: C0679_08585.
- (S)-3-Methyl-2-oxopentanoic acid <=> [Dihydrolipoyllysine-residue (2-methylpropanoyl)transferase] S-(2-methylbutanoyl)dihydrolipoyllysine. (S)-3-Methyl-2-oxopentanoic acid + Enzyme N6-(lipoyl)lysine <=> [Dihydrolipoyllysine-residue (2-methylpropanoyl)transferase] S-(2-methylbutanoyl)dihydrolipoyllysine + CO2 (R04225, EC 1.2.4.4). Catalysed by 2-oxoisovalerate dehydrogenase E1 component subunit alpha: C0679_08590; 2-oxoisovalerate dehydrogenase E1 component subunit beta: C0679_08585.
- (S)-2-Methylbutanoyl-CoA <=> [Dihydrolipoyllysine-residue (2-methylpropanoyl)transferase] S-(2-methylbutanoyl)dihydrolipoyllysine. (S)-2-Methylbutanoyl-CoA + Enzyme N6-(dihydrolipoyl)lysine <=> CoA + [Dihydrolipoyllysine-residue (2-methylpropanoyl)transferase] S-(2-methylbutanoyl)dihydrolipoyllysine (R03174, EC 2.3.1.168). Catalysed by 2-oxoisovalerate dehydrogenase E2 component (dihydrolipoyl transacylase): C0679_08580.
- D-Fructose <=> D-Fructose 6-phosphate. ATP + D-Fructose <=> ADP + D-Fructose 6-phosphate (R00760, EC 2.7.1.4). Catalysed by fructokinase: C0679_02550.
- D-Fructose 1-phosphate <=> D-Fructose 1,6-bisphosphate. ATP + D-Fructose 1-phosphate <=> ADP + D-Fructose 1,6-bisphosphate (R13203, EC 2.7.1.56). Catalysed by 1-phosphofructokinase: pfkB (C0679_14700).
- D-Mannose <=> D-Mannose 6-phosphate. Protein N(pi)-phospho-L-histidine + D-Mannose <=> Protein histidine + D-Mannose 6-phosphate (R02630, EC 2.7.1.191). Catalysed by mannose PTS system EIIA component: C0679_01785, C0679_03510; mannose PTS system EIIAB component: C0679_01790, C0679_11000, C0679_11005; mannose PTS system EIIC component: C0679_01795, C0679_03520, C0679_10995; mannose PTS system EIID component: C0679_01800, C0679_03525, C0679_10990, C0679_12565.
- D-Fructose <=> D-Fructose 1-phosphate. Protein N(pi)-phospho-L-histidine + D-Fructose <=> Protein histidine + D-Fructose 1-phosphate (R03232, EC 2.7.1.202). Catalysed by fructose PTS system EIIBC or EIIC component: C0679_04025, C0679_07315, C0679_14695.
- alpha-D-Glucose <=> beta-D-Glucose (R01602, EC 5.1.3.3). Catalysed by aldose 1-epimerase: C0679_15415.
- beta-D-Glucose <=> beta-D-Glucose 6-phosphate. ATP + beta-D-Glucose <=> ADP + beta-D-Glucose 6-phosphate (R01600, EC 2.7.1.2). Catalysed by glucokinase: C0679_09235.
- alpha-D-Glucose <=> Dextrin. Dextrin + H2O <=> D-Glucose + Dextrin (R01791, EC 3.2.1.10). Catalysed by oligo-1,6-glucosidase: C0679_03530, C0679_03650, C0679_11245, C0679_12555.
- alpha-D-Glucose 6-phosphate <=> alpha-D-Glucose. Protein N(pi)-phospho-L-histidine + D-Glucose <=> Protein histidine + alpha-D-Glucose 6-phosphate (R02738, EC 2.7.1.199). Catalysed by sugar PTS system EIIA component: C0679_12435.
- CMP <=> Cytidine. CMP + H2O <=> Cytidine + Orthophosphate (R00511, EC 3.1.3.5). Catalysed by 5'/3'-nucleotidase: C0679_12360.
- Cytidine <=> Uridine. Cytidine + H2O <=> Uridine + Ammonia (R01878, EC 3.5.4.5). Catalysed by cytidine deaminase: C0679_09430.
- Cytidine <=> Cytosine. Cytidine + Orthophosphate <=> Cytosine + alpha-D-Ribose 1-phosphate (R02296, EC 2.4.2.2). Catalysed by pyrimidine-nucleoside phosphorylase: deoA.
- CMP <=> Cytidine. ATP + Cytidine <=> ADP + CMP (R00513, EC 2.7.1.48). Catalysed by uridine kinase: C0679_09660.
- CMP <=> Cytidine. UTP + Cytidine <=> UDP + CMP (R00516). Catalysed by uridine kinase: C0679_09660.
- CMP <=> Cytidine. GTP + Cytidine <=> GDP + CMP (R00517, EC 2.7.1.48). Catalysed by uridine kinase: C0679_09660.
- CMP <=> Cytidine. dATP + Cytidine <=> dADP + CMP (R01548). Catalysed by uridine kinase: C0679_09660.
- CMP <=> Cytidine. dGTP + Cytidine <=> dGDP + CMP (R02091). Catalysed by uridine kinase: C0679_09660.
- CMP <=> Cytidine. dCTP + Cytidine <=> dCDP + CMP (R02371). Catalysed by uridine kinase: C0679_09660.
- CMP <=> Cytidine. dUTP + Cytidine <=> dUDP + CMP (R02372). Catalysed by uridine kinase: C0679_09660.
- CDP <=> CMP. ATP + CMP <=> ADP + CDP (R00512, EC 2.7.4.25). Catalysed by CMP/dCMP kinase: C0679_08275.
- CTP <=> dCTP. dCTP + Thioredoxin disulfide + H2O <=> CTP + Thioredoxin (R02022, EC 1.17.4.2). Catalysed by ribonucleoside-triphosphate reductase (thioredoxin): nrdJ.
- dUTP <=> UTP. dUTP + Thioredoxin disulfide + H2O <=> UTP + Thioredoxin (R02023, EC 1.17.4.2). Catalysed by ribonucleoside-triphosphate reductase (thioredoxin): nrdJ.
- dUDP <=> dUMP. ATP + dUMP <=> ADP + dUDP (R02098, EC 2.7.4.9). Catalysed by dTMP kinase: C0679_00225.
- dUMP <=> dCMP. dCMP + H2O <=> dUMP + Ammonia (R01663, EC 3.5.4.12). Catalysed by dCMP deaminase: C0679_09560.
- dUTP <=> UTP. UTP + Formate <=> dUTP + CO2 + H2O (R11635, EC 1.1.98.6). Catalysed by ribonucleoside-triphosphate reductase (formate): C0679_13965, C0679_15360.
- CTP <=> dCTP. CTP + Formate <=> dCTP + CO2 + H2O (R11636, EC 1.1.98.6). Catalysed by ribonucleoside-triphosphate reductase (formate): C0679_13965, C0679_15360.
- 5-Aminopentanoate <=> D-Proline (R02825, EC 1.21.4.1). Catalysed by D-proline reductase (dithiol) PrdA: prdA (C0679_01850); D-proline reductase (dithiol) PrdB: prdB (C0679_01860).
- D-Lysine <=> 6-Amino-2-oxohexanoate. D-Lysine + 2-Oxo acid <=> 6-Amino-2-oxohexanoate + D-Amino acid (R02851, EC 2.6.1.21). Catalysed by D-alanine transaminase: dat.
- L-Serine <=> Dehydroalanine. L-Serine <=> Dehydroalanine + H2O (R00590, EC 4.3.1.17). Catalysed by L-serine dehydratase: sdaAB, sdaAA.
- L-Serine <=> 5,10-Methylenetetrahydromethanopterin. L-Serine + 5,6,7,8-Tetrahydromethanopterin <=> 5,10-Methylenetetrahydromethanopterin + Glycine + H2O (R09099, EC 2.1.2.1). Catalysed by glycine hydroxymethyltransferase: C0679_14255.
- Uroporphyrinogen I <=> Coproporphyrinogen I. Uroporphyrinogen I <=> Coproporphyrinogen I + 4 CO2 (R04972, EC 4.1.1.37). Catalysed by uroporphyrinogen decarboxylase: C0679_01400, C0679_05010.
- Heme <=> Heme O. Heme + H2O + trans,trans-Farnesyl diphosphate <=> Heme O + Diphosphate (R07411, EC 2.5.1.141). Catalysed by heme o synthase: C0679_06180.
- Heme O <=> Heme A. Heme O + H2O + 2 Acceptor <=> Heme A + 2 Reduced acceptor (R07412, EC 1.17.99.9). Catalysed by heme a synthase: C0679_06170.
- Hydroxyproline <=> L-1-Pyrroline-3-hydroxy-5-carboxylate. Hydroxyproline + NAD+ <=> L-1-Pyrroline-3-hydroxy-5-carboxylate + NADH + H+ (R03291, EC 1.5.1.2). Catalysed by pyrroline-5-carboxylate reductase: C0679_01365, proC.
- Hydroxyproline <=> L-1-Pyrroline-3-hydroxy-5-carboxylate. Hydroxyproline + NADP+ <=> L-1-Pyrroline-3-hydroxy-5-carboxylate + NADPH + H+ (R03293, EC 1.5.1.2). Catalysed by pyrroline-5-carboxylate reductase: C0679_01365, proC.
- L-Proline <=> D-Proline (R01255, EC 5.1.1.4). Catalysed by proline racemase: C0679_01840.
- alpha-D-Ribose 1-phosphate <=> D-Ribose 5-phosphate (R01057, EC 5.4.2.2, 5.4.2.7). Catalysed by phosphoglucomutase: C0679_11110; phosphopentomutase: C0679_15085.
- UMP <=> Uridine. UMP + H2O <=> Uridine + Orthophosphate (R00963, EC 3.1.3.5). Catalysed by 5'/3'-nucleotidase: C0679_12360.
- UMP <=> Uracil. UMP + Diphosphate <=> Uracil + 5-Phospho-alpha-D-ribose 1-diphosphate (R00966, EC 2.4.2.9). Catalysed by uracil phosphoribosyltransferase: C0679_14250; pyrimidine operon attenuation protein / uracil phosphoribosyltransferase: C0679_06400.
- UMP <=> Uridine. UTP + Uridine <=> UDP + UMP (R00967). Catalysed by uridine kinase: C0679_09660.
- UMP <=> Uridine. GTP + Uridine <=> GDP + UMP (R00968, EC 2.7.1.48). Catalysed by uridine kinase: C0679_09660.
- UMP <=> Uridine. ITP + Uridine <=> IDP + UMP (R00970). Catalysed by uridine kinase: C0679_09660.
- UMP <=> Uridine. dGTP + Uridine <=> dGDP + UMP (R01880). Catalysed by uridine kinase: C0679_09660.
- UMP <=> Uridine. dTTP + Uridine <=> dTDP + UMP (R02097). Catalysed by uridine kinase: C0679_09660.
- UMP <=> Uridine. dCTP + Uridine <=> dCDP + UMP (R02327). Catalysed by uridine kinase: C0679_09660.
- UMP <=> Uridine. dUTP + Uridine <=> dUDP + UMP (R02332). Catalysed by uridine kinase: C0679_09660.
- Thiamin diphosphate <=> Thiamin monophosphate. Thiamin diphosphate + H2O <=> Thiamin monophosphate + Orthophosphate (R00615, EC 3.6.1.-). Catalysed by ribosome biogenesis GTPase / thiamine phosphate phosphatase: rsgA.
- Thiamin diphosphate <=> Thiamin triphosphate. Thiamin diphosphate + ADP <=> Thiamin triphosphate + AMP (R11319, EC 2.7.4.3). Catalysed by adenylate kinase: C0679_00780.
- Inositol 1-phosphate <=> myo-Inositol. Inositol 1-phosphate + H2O <=> myo-Inositol + Orthophosphate (R01185, EC 3.1.3.25). Catalysed by myo-inositol-1(or 4)-monophosphatase: C0679_06135.
- Links Menaquinol and Menaquinone. 2 Menaquinol + Oxygen + n H+ <=> 2 Menaquinone + 2 H2O + n H+ (R09492, EC 7.1.1.5). Catalysed by cytochrome aa3-600 menaquinol oxidase subunit II: qoxA (C0679_14725); cytochrome aa3-600 menaquinol oxidase subunit I: qoxB (C0679_14720); cytochrome aa3-600 menaquinol oxidase subunit III: qoxC (C0679_14715); cytochrome aa3-600 menaquinol oxidase subunit IV: qoxD (C0679_14710).
- 2-Polyprenyl-6-methoxy-1,4-benzoquinone <=> 2-Polyprenyl-3-methyl-6-methoxy-1,4-benzoquinone. 2-Polyprenyl-6-methoxy-1,4-benzoquinone + S-Adenosyl-L-methionine <=> 2-Polyprenyl-3-methyl-6-methoxy-1,4-benzoquinone + S-Adenosyl-L-homocysteine (R08774). Catalysed by demethylmenaquinone methyltransferase / 2-methoxy-6-polyprenyl-1,4-benzoquinol methylase: C0679_08215.
- Links Ubiquinol and Ubiquinone. 2 Ubiquinol + Oxygen + 4 H+ <=> 2 Ubiquinone + 2 H2O + 4 H+ (R11325, EC 7.1.1.7). Catalysed by cytochrome bd ubiquinol oxidase subunit I: C0679_05885; cytochrome bd ubiquinol oxidase subunit II: cydB (C0679_05890), C0679_06080.
- L-Homocysteine <=> Hydrogen sulfide. L-Homocysteine + H2O <=> Hydrogen sulfide + Ammonia + 2-Oxobutanoate (R01283, EC 4.4.1.2). Catalysed by cystathionine gamma-lyase / homocysteine desulfhydrase: C0679_09625.
- L-Homocysteine <=> L-Methionine. S-Methyl-L-methionine + L-Homocysteine <=> 2 L-Methionine (R11063, EC 2.1.1.10). Catalysed by homocysteine S-methyltransferase: C0679_03885.
- meso-2,6-Diaminoheptanedioate <=> UDP-N-acetylmuramoyl-L-alanyl-gamma-D-glutamyl-meso-2,6-diaminopimelate. ATP + UDP-N-acetylmuramoyl-L-alanyl-D-glutamate + meso-2,6-Diaminoheptanedioate <=> ADP + Orthophosphate + UDP-N-acetylmuramoyl-L-alanyl-gamma-D-glutamyl-meso-2,6-diaminopimelate (R02788, EC 6.3.2.13). Catalysed by UDP-N-acetylmuramoyl-L-alanyl-D-glutamate--2,6-diaminopimelate ligase: C0679_06285.
- UDP-N-acetylmuramoyl-L-alanyl-gamma-D-glutamyl-meso-2,6-diaminopimelate <=> UDP-N-acetylmuramoyl-L-alanyl-D-glutamyl-6-carboxy-L-lysyl-D-alanyl-D-alanine. ATP + UDP-N-acetylmuramoyl-L-alanyl-gamma-D-glutamyl-meso-2,6-diaminopimelate + D-Alanyl-D-alanine <=> ADP + Orthophosphate + UDP-N-acetylmuramoyl-L-alanyl-D-glutamyl-6-carboxy-L-lysyl-D-alanyl-D-alanine (R04617, EC 6.3.2.10). Catalysed by UDP-N-acetylmuramoyl-tripeptide--D-alanyl-D-alanine ligase: C0679_06290.
- UDP-N-acetylmuramoyl-L-alanyl-D-glutamyl-6-carboxy-L-lysyl-D-alanyl-D-alanine <=> Undecaprenyl-diphospho-N-acetylmuramoyl-L-alanyl-D-glutamyl-meso-2,6-diaminopimeloyl-D-alanyl-D-alanine. UDP-N-acetylmuramoyl-L-alanyl-D-glutamyl-6-carboxy-L-lysyl-D-alanyl-D-alanine + di-trans,poly-cis-Undecaprenyl phosphate <=> UMP + Undecaprenyl-diphospho-N-acetylmuramoyl-L-alanyl-D-glutamyl-meso-2,6-diaminopimeloyl-D-alanyl-D-alanine (R05630, EC 2.7.8.13). Catalysed by phospho-N-acetylmuramoyl-pentapeptide-transferase: C0679_06295.
- Undecaprenyl-diphospho-N-acetylmuramoyl-L-alanyl-D-glutamyl-meso-2,6-diaminopimeloyl-D-alanyl-D-alanine <=> Undecaprenyl-diphospho-N-acetylmuramoyl-(N-acetylglucosamine)-L-alanyl-D-glutamyl-meso-2,6-diaminopimeloyl-D-alanyl-D-alanine. Undecaprenyl-diphospho-N-acetylmuramoyl-L-alanyl-D-glutamyl-meso-2,6-diaminopimeloyl-D-alanyl-D-alanine + UDP-N-acetyl-alpha-D-glucosamine <=> Undecaprenyl-diphospho-N-acetylmuramoyl-(N-acetylglucosamine)-L-alanyl-D-glutamyl-meso-2,6-diaminopimeloyl-D-alanyl-D-alanine + UDP (R05032, EC 2.4.1.227). Catalysed by UDP-N-acetylglucosamine--N-acetylmuramyl-(pentapeptide) pyrophosphoryl-undecaprenol N-acetylglucosamine transferase: C0679_00190.
- Sucrose <=> D-Glucose + D-Fructose. Sucrose + H2O <=> D-Fructose + D-Glucose (R00801, EC 3.2.1.10, 3.2.1.20, 3.2.1.26). Catalysed by oligo-1,6-glucosidase: C0679_03530, C0679_03650, C0679_11245, C0679_12555; alpha-glucosidase: C0679_04165; beta-fructofuranosidase: C0679_02545.
- D-Glucose <=> Sucrose. D-Glucose + Levan <=> Sucrose + Levan (R05140, EC 2.4.1.10). Catalysed by levansucrase: C0679_02050.
- alpha,alpha'-Trehalose 6-phosphate <=> D-Glucose. H2O + alpha,alpha'-Trehalose 6-phosphate <=> D-Glucose + D-Glucose 6-phosphate (R00837, EC 3.2.1.122, 3.2.1.93). Catalysed by trehalose-6-phosphate hydrolase: treC (C0679_04865); maltose-6'-phosphate glucosidase: C0679_12415.
- D-Glucuronolactone <=> D-Glucarate. D-Glucuronolactone + NAD+ + 2 H2O <=> D-Glucarate + NADH + H+ (R02957, EC 1.2.1.3). Catalysed by aldehyde dehydrogenase (NAD+): C0679_15045.
- O-Succinyl-L-homoserine <=> 2-Oxobutanoate. O-Succinyl-L-homoserine + H2O <=> 2-Oxobutanoate + Succinate + Ammonia (R00999, EC 2.5.1.48). Catalysed by cystathionine gamma-synthase: C0679_03055, C0679_13795.
- O-Succinyl-L-homoserine <=> L-Homocysteine. O-Succinyl-L-homoserine + Hydrogen sulfide <=> L-Homocysteine + Succinate (R01288, EC 2.5.1.48). Catalysed by cystathionine gamma-synthase: C0679_03055, C0679_13795.
- Indole-3-acetaldehyde <=> Indole-3-acetate. Indole-3-acetaldehyde + NAD+ + H2O <=> Indole-3-acetate + NADH + H+ (R02678, EC 1.2.1.3). Catalysed by aldehyde dehydrogenase (NAD+): C0679_15045.
- (Indol-3-yl)acetamide <=> Indole-3-acetate. (Indol-3-yl)acetamide + H2O <=> Indole-3-acetate + Ammonia (R03096, EC 3.5.1.4). Catalysed by amidase: amiE, C0679_02660, C0679_02670, C0679_04180, C0679_07940.
- Nicotinate D-ribonucleotide <=> Nicotinate. Nicotinate D-ribonucleotide + Diphosphate + ADP + Orthophosphate <=> Nicotinate + 5-Phospho-alpha-D-ribose 1-diphosphate + ATP + H2O + H+ (R01724, EC 6.3.4.21). Catalysed by nicotinate phosphoribosyltransferase: C0679_09010.
- Nicotinate D-ribonucleotide <=> Nicotinate D-ribonucleoside. Nicotinate D-ribonucleotide + H2O <=> Nicotinate D-ribonucleoside + Orthophosphate (R03346, EC 3.1.3.5). Catalysed by 5'/3'-nucleotidase: C0679_12360.
- Nicotinate D-ribonucleoside <=> Nicotinate. Nicotinate D-ribonucleoside + Orthophosphate <=> Nicotinate + alpha-D-Ribose 1-phosphate + H+ (R02295, EC 2.4.2.1). Catalysed by purine-nucleoside phosphorylase: C0679_08445; purine-nucleoside phosphorylase: deoD.
- NAD+ <=> NADP+. ATP + NAD+ <=> ADP + NADP+ (R00104, EC 2.7.1.23). Catalysed by NAD+ kinase: C0679_05825.
- dGDP <=> dGTP. dGTP + Pyruvate <=> dGDP + Phosphoenolpyruvate (R01858, EC 2.7.1.40). Catalysed by pyruvate kinase: pyk.
- dGDP <=> dGMP. ATP + dGMP <=> ADP + dGDP (R02090, EC 2.7.4.8). Catalysed by guanylate kinase: C0679_06485.
- dCDP <=> dCMP. ATP + dCMP <=> ADP + dCDP (R01665, EC 2.7.4.25). Catalysed by CMP/dCMP kinase: C0679_08275.
- Links Enzyme N6-(lipoyl)lysine + 4-Methyl-2-oxopentanoate and [Dihydrolipoyllysine-residue (2-methylpropanoyl)transferase] S-(3-methylbutanoyl)dihydrolipoyllysine. 4-Methyl-2-oxopentanoate + Enzyme N6-(lipoyl)lysine <=> [Dihydrolipoyllysine-residue (2-methylpropanoyl)transferase] S-(3-methylbutanoyl)dihydrolipoyllysine + CO2 (R01702, EC 1.2.4.4). Catalysed by 2-oxoisovalerate dehydrogenase E1 component subunit alpha: C0679_08590; 2-oxoisovalerate dehydrogenase E1 component subunit beta: C0679_08585.
- L-Alanine <=> Pyruvate. L-Alanine + NAD+ + H2O <=> Pyruvate + Ammonia + NADH + H+ (R00396, EC 1.4.1.1). Catalysed by alanine dehydrogenase: ald (C0679_07615).
- L-Alanine <=> D-Alanine (R00401, EC 5.1.1.1). Catalysed by alanine racemase: alr (C0679_13725).
- 2,3-Dihydroxytoluene <=> 2-Hydroxy-6-keto-2,4-heptadienoate. 2,3-Dihydroxytoluene + Oxygen <=> 2-Hydroxy-6-keto-2,4-heptadienoate (R04089, EC 1.13.11.2). Catalysed by catechol 2,3-dioxygenase: C0679_09185.
- 4-Guanidinobutanamide <=> 4-Guanidinobutanoate. 4-Guanidinobutanamide + H2O <=> 4-Guanidinobutanoate + Ammonia (R03180, EC 3.5.1.4). Catalysed by amidase: amiE, C0679_02660, C0679_02670, C0679_04180, C0679_07940.
- D-Arginine <=> 5-Guanidino-2-oxopentanoate. D-Arginine + 2-Oxo acid <=> 5-Guanidino-2-oxopentanoate + D-Amino acid (R02924, EC 2.6.1.21). Catalysed by D-alanine transaminase: dat.
- Indole <=> L-Tryptophan. L-Serine + Indole <=> L-Tryptophan + H2O (R00674, EC 4.2.1.20). Catalysed by tryptophan synthase alpha chain: C0679_08175; tryptophan synthase beta chain: trpB.
- Pyridoxamine phosphate <=> Pyridoxamine. ATP + Pyridoxamine <=> ADP + Pyridoxamine phosphate (R02493, EC 2.7.1.35). Catalysed by pyridoxine kinase: thiD.
- D-Glucono-1,5-lactone <=> beta-D-Glucose. beta-D-Glucose + NAD+ <=> D-Glucono-1,5-lactone + NADH + H+ (R01520, EC 1.1.1.47). Catalysed by glucose 1-dehydrogenase: C0679_02015.
- D-Glucono-1,5-lactone <=> beta-D-Glucose. beta-D-Glucose + NADP+ <=> D-Glucono-1,5-lactone + NADPH + H+ (R01521, EC 1.1.1.47). Catalysed by glucose 1-dehydrogenase: C0679_02015.
- D-Gluconic acid <=> 6-Phospho-D-gluconate. ATP + D-Gluconic acid <=> ADP + 6-Phospho-D-gluconate (R01737, EC 2.7.1.12). Catalysed by gluconokinase: gntK (C0679_03925).
- O-Phospho-L-serine <=> L-Cysteine. O-Phospho-L-serine + Hydrogen sulfide <=> L-Cysteine + Orthophosphate (R07274, EC 2.5.1.47). Catalysed by cysteine synthase: cysK.
- Thiamine <=> 5-(2-Hydroxyethyl)-4-methylthiazole + 4-Amino-5-hydroxymethyl-2-methylpyrimidine. Thiamine + H2O <=> 4-Amino-5-hydroxymethyl-2-methylpyrimidine + 5-(2-Hydroxyethyl)-4-methylthiazole + H+ (R02133, EC 3.5.99.2). Catalysed by thiaminase (transcriptional activator TenA): tenA (C0679_09145).
- 4-Amino-5-aminomethyl-2-methylpyrimidine <=> 4-Amino-5-hydroxymethyl-2-methylpyrimidine. 4-Amino-5-aminomethyl-2-methylpyrimidine + H2O <=> 4-Amino-5-hydroxymethyl-2-methylpyrimidine + Ammonia (R09993, EC 3.5.99.2). Catalysed by thiaminase (transcriptional activator TenA): tenA.
- Thymine <=> Thymidine. Thymidine + Orthophosphate <=> Thymine + 2-Deoxy-D-ribose 1-phosphate (R01570, EC 2.4.2.2). Catalysed by pyrimidine-nucleoside phosphorylase: deoA.
- Thymidine <=> dTMP. ATP + Thymidine <=> ADP + dTMP (R01567, EC 2.7.1.21). Catalysed by thymidine kinase: C0679_14290.
- Thymidine <=> dTMP. dTMP + H2O <=> Thymidine + Orthophosphate (R01569, EC 3.1.3.5). Catalysed by 5'/3'-nucleotidase: C0679_12360.
- Biotin <=> Biotinyl-5'-AMP. ATP + Biotin <=> Diphosphate + Biotinyl-5'-AMP (R01074, EC 6.3.4.15). Catalysed by BirA family transcriptional regulator, biotin operon repressor / biotin---[acetyl-CoA-carboxylase] ligase: C0679_07910.
- Biotinyl-5'-AMP <=> Holo-[carboxylase]. Biotinyl-5'-AMP + Apo-[carboxylase] <=> AMP + Holo-[carboxylase] (R05145, EC 6.3.4.15). Catalysed by BirA family transcriptional regulator, biotin operon repressor / biotin---[acetyl-CoA-carboxylase] ligase: C0679_07910.
- Allantoate <=> (S)-Ureidoglycine. Allantoate + H2O <=> (S)-Ureidoglycine + Ammonia + CO2 (R02423, EC 3.5.3.9). Catalysed by allantoate deiminase: C0679_04220.
- HCO3- <=> CO2. HCO3- + H+ <=> CO2 + H2O (R10092, EC 4.2.1.1). Catalysed by carbonic anhydrase: C0679_10970.
- (S)-Ureidoglycine <=> Glycine. (S)-Ureidoglycine + Glyoxylate <=> Glycine + Oxalureate (R10908, EC 2.6.1.112). Catalysed by (S)-ureidoglycine---glyoxylate transaminase: C0679_04225.
- Starch <=> Dextrin. Starch <=> Dextrin + Maltose (R02112, EC 3.2.1.133). Catalysed by cyclomaltodextrinase / maltogenic alpha-amylase / neopullulanase: C0679_08105, C0679_11240.
- Cyclomaltodextrin <=> Maltodextrin. Cyclomaltodextrin + H2O <=> Maltodextrin (R03122, EC 3.2.1.54). Catalysed by cyclomaltodextrinase / maltogenic alpha-amylase / neopullulanase: C0679_08105, C0679_11240.
- Maltodextrin <=> Maltose. Maltodextrin + H2O <=> Maltose (R11262, EC 3.2.1.133). Catalysed by cyclomaltodextrinase / maltogenic alpha-amylase / neopullulanase: C0679_08105, C0679_11240.
- Maltose <=> D-Glucose. Maltose + H2O <=> 2 D-Glucose (R00028, EC 3.2.1.20). Catalysed by alpha-glucosidase: C0679_04165.
- Maltose <=> D-Glucose. Maltose + Orthophosphate <=> D-Glucose + beta-D-Glucose 1-phosphate (R01555, EC 2.4.1.8). Catalysed by maltose phosphorylase: C0679_11215, C0679_15420.
- S-Adenosyl-L-homocysteine <=> S-Inosyl-L-homocysteine. S-Adenosyl-L-homocysteine + H2O <=> S-Inosyl-L-homocysteine + Ammonia (R00193, EC 3.5.4.28). Catalysed by 5-methylthioadenosine/S-adenosylhomocysteine deaminase: C0679_01095, C0679_14010.
- Tetrahydrobiopterin <=> 7,8-Dihydrobiopterin. Tetrahydrobiopterin + NADP+ <=> 7,8-Dihydrobiopterin + NADPH + H+ (R11765, EC 1.5.1.3). Catalysed by dihydrofolate reductase: C0679_07530.
- Reduced FMN <=> FMN. Reduced FMN + NADP+ <=> FMN + NADPH + H+ (R05706, EC 1.5.1.38). Catalysed by FMN reductase (NADPH): C0679_01670, C0679_14035.
- 5-Oxoproline <=> L-Glutamate. ATP + 5-Oxoproline + 2 H2O <=> ADP + Orthophosphate + L-Glutamate (R00251, EC 3.5.2.9). Catalysed by 5-oxoprolinase (ATP-hydrolysing) subunit A: C0679_15025.
- Propanoate <=> Propanoyl-CoA. ATP + Propanoate + CoA <=> AMP + Diphosphate + Propanoyl-CoA (R00925, EC 6.2.1.1). Catalysed by acetyl-CoA synthetase: C0679_07820.
- Propanoate <=> Propanoyl phosphate. ATP + Propanoate <=> ADP + Propanoyl phosphate (R01353, EC 2.7.2.1). Catalysed by acetate kinase: C0679_10485.
- D-Galactosamine 6-phosphate <=> D-Tagatose 6-phosphate. D-Galactosamine 6-phosphate + H2O <=> D-Tagatose 6-phosphate + Ammonia (R08365, EC 3.5.99.-). Catalysed by D-galactosamine 6-phosphate deaminase/isomerase: C0679_02705.
- D-Tagatose 6-phosphate <=> D-Tagatose 1,6-bisphosphate. D-Tagatose 6-phosphate + ATP <=> D-Tagatose 1,6-bisphosphate + ADP (R03236, EC 2.7.1.11). Catalysed by 6-phosphofructokinase 1: pfkA.
- D-Tagatose 1,6-bisphosphate <=> D-Glyceraldehyde 3-phosphate. D-Tagatose 1,6-bisphosphate <=> Glycerone phosphate + D-Glyceraldehyde 3-phosphate (R01069, EC 4.1.2.40). Catalysed by tagatose 1,6-diphosphate aldolase: lacD (C0679_04405).
- D-Tagatose 6-phosphate <=> D-Tagatose 1,6-bisphosphate. CTP + D-Tagatose 6-phosphate <=> CDP + D-Tagatose 1,6-bisphosphate (R03237, EC 2.7.1.11). Catalysed by 6-phosphofructokinase 1: pfkA.
- D-Tagatose 6-phosphate <=> D-Tagatose 1,6-bisphosphate. UTP + D-Tagatose 6-phosphate <=> UDP + D-Tagatose 1,6-bisphosphate (R03238, EC 2.7.1.11). Catalysed by 6-phosphofructokinase 1: pfkA.
- D-Tagatose 6-phosphate <=> D-Tagatose 1,6-bisphosphate. ITP + D-Tagatose 6-phosphate <=> IDP + D-Tagatose 1,6-bisphosphate (R03239, EC 2.7.1.11). Catalysed by 6-phosphofructokinase 1: pfkA.
- myo-Inositol 4-phosphate <=> myo-Inositol. myo-Inositol 4-phosphate + H2O <=> myo-Inositol + Orthophosphate (R01186, EC 3.1.3.25). Catalysed by myo-inositol-1(or 4)-monophosphatase: C0679_06135.
- Glycerone <=> Glycerone phosphate. Phosphoenolpyruvate + Glycerone <=> Pyruvate + Glycerone phosphate (R01012, EC 2.7.1.121). Catalysed by phosphoenolpyruvate---glycerone phosphotransferase subunit DhaL: dhaL (C0679_11465); phosphoenolpyruvate---glycerone phosphotransferase subunit DhaM: C0679_11460.
- Glycerone <=> Glycerol. Glycerol + NAD+ <=> Glycerone + NADH + H+ (R01034, EC 1.1.1.6). Catalysed by glycerol dehydrogenase: C0679_11455, C0679_14045.
- Agmatine <=> N-Carbamoylputrescine. Agmatine + H2O <=> N-Carbamoylputrescine + Ammonia (R01416, EC 3.5.3.12). Catalysed by agmatine deiminase: C0679_12045.
- N-Carbamoylputrescine <=> Putrescine. N-Carbamoylputrescine + H2O <=> Putrescine + CO2 + Ammonia (R01152, EC 3.5.1.53). Catalysed by N-carbamoylputrescine amidase: aguB (C0679_12040).
- 4-Aminobutyraldehyde <=> 4-Aminobutanoate. 4-Aminobutyraldehyde + NADP+ + H2O <=> 4-Aminobutanoate + NADPH + H+ (R01986, EC 1.2.1.3). Catalysed by aldehyde dehydrogenase (NAD+): C0679_15045.
- 4-Aminobutyraldehyde <=> 4-Aminobutanoate. 4-Aminobutyraldehyde + NAD+ + H2O <=> 4-Aminobutanoate + NADH + H+ (R02549, EC 1.2.1.3). Catalysed by aldehyde dehydrogenase (NAD+): C0679_15045.
- Agmatine <=> N1-[(S)-3-amino-3-carboxypropyl]agmatine. N1-[(S)-3-amino-3-carboxypropyl]agmatine + NADP+ + H2O <=> Agmatine + L-Aspartate 4-semialdehyde + NADPH + H+ (R13291, EC 1.5.1.55). Catalysed by carboxyaminopropylagmatine dehydrogenase: C0679_03395.
- N1-[(S)-3-amino-3-carboxypropyl]agmatine <=> N1-(3-Aminopropyl)agmatine. N1-[(S)-3-amino-3-carboxypropyl]agmatine <=> N1-(3-Aminopropyl)agmatine + CO2 (R13284, EC 4.1.1.127). Catalysed by carboxyaminopropylagmatine decarboxylase: nspC (C0679_03400).
- 3,4-Dihydroxymandelaldehyde <=> 3,4-Dihydroxyphenylethyleneglycol. 3,4-Dihydroxyphenylethyleneglycol + NAD+ <=> 3,4-Dihydroxymandelaldehyde + NADH + H+ (R04880, EC 1.1.1.1). Catalysed by acetaldehyde dehydrogenase / alcohol dehydrogenase: C0679_13210.
- Creatinine <=> Creatine. Creatinine + H2O <=> Creatine (R01884, EC 3.5.2.10). Catalysed by creatinine amidohydrolase: C0679_12225.
- N-Methylhydantoin <=> N-Carbamoylsarcosine. ATP + N-Methylhydantoin + 2 H2O <=> ADP + Orthophosphate + N-Carbamoylsarcosine (R03187, EC 3.5.2.14). Catalysed by N-methylhydantoinase A: C0679_03195; N-methylhydantoinase B: C0679_03200.
- 3'-Phosphoadenylyl sulfate <=> Adenylyl sulfate. 3'-Phosphoadenylyl sulfate + H2O <=> Adenylyl sulfate + Orthophosphate (R00508, EC 3.1.3.7). Catalysed by bifunctional oligoribonuclease and PAP phosphatase NrnA: C0679_10465.
- UDP-L-arabinose <=> UDP-L-arabinofuranose (R09009, EC 5.4.99.9). Catalysed by UDP-galactopyranose mutase: glf.
- Raffinose <=> Sucrose. Raffinose + H2O <=> D-Galactose + Sucrose (R01103, EC 3.2.1.22). Catalysed by alpha-galactosidase: C0679_14760.
- Raffinose <=> Melibiose. Raffinose + H2O <=> Melibiose + D-Fructose (R02410, EC 3.2.1.26). Catalysed by beta-fructofuranosidase: C0679_02545.
- Melibiose <=> D-Glucose. Melibiose + H2O <=> D-Galactose + D-Glucose (R01101, EC 3.2.1.22). Catalysed by alpha-galactosidase: C0679_14760.
- Stachyose <=> D-Gal alpha 1->6D-Gal alpha 1->6D-Glucose. Stachyose + H2O <=> D-Gal alpha 1->6D-Gal alpha 1->6D-Glucose + D-Fructose (R03635, EC 3.2.1.26). Catalysed by beta-fructofuranosidase: C0679_02545.
- D-Gal alpha 1->6D-Gal alpha 1->6D-Glucose <=> D-Galactose. D-Gal alpha 1->6D-Gal alpha 1->6D-Glucose + H2O <=> D-Galactose + Melibiose (R05549, EC 3.2.1.22). Catalysed by alpha-galactosidase: C0679_14760.

This pathway is Metabolic pathways - Sporolactobacillus terrae.
KEGG pathway stea01100
